Taurine and hypotaurine metabolism - Salmonella enterica subsp. enterica serovar Gallinarum/pullorum CDC1983-67
KEGG pathway sega00430
Organism: Salmonella enterica subsp. enterica serovar Gallinarum/pullorum CDC1983-67 (Prokaryotes > Bacteria > Enterobacteria > Salmonella)
Derived from the reference map by orthology, which does not show that the pathway is active here.
Class: Metabolism > Metabolism of other amino acids

## Phosphate acetyltransferase-acetate kinase pathway, acetyl-CoA => acetate (module M00579, complete in this genome)
1) Acetyl-CoA <=> Acetyl phosphate. Acetyl-CoA + Orthophosphate <=> CoA + Acetyl phosphate (R00230, EC 2.3.1.8). Catalysed by phosphate acetyltransferase: pta (SPUCDC_0549).
2) Acetyl phosphate <=> Acetate. ATP + Acetate <=> ADP + Acetyl phosphate (R00315, EC 2.7.2.1). Catalysed by acetate kinase: ackA (SPUCDC_0550).

## Further reactions
- Taurine => 5-L-Glutamyl-taurine. (5-L-Glutamyl)-peptide + Taurine <=> Peptide + 5-L-Glutamyl-taurine (R01687, EC 2.3.2.2). Catalysed by gamma-glutamyltranspeptidase / glutathione hydrolase: ggt (SPUCDC_4014).

## Modules complete in this genome
- Phosphate acetyltransferase-acetate kinase pathway, acetyl-CoA => acetate (M00579)
